AGORA2 Campylobacter jejuni str NCCP No 15742: Vitamin A metabolism
Organism: Campylobacter jejuni str NCCP No 15742
4 reactions and 5 genes.

reaction | equation | compartment | EC | gene rule | PMID
RDH1: Retinol Dehydrogenase (All-Trans) | NAD+ + All-trans-Retinol <=> H+ + NADH + All-trans-Retinal | cytosol | 1.1.1.1, 1.1.1.105 | WP_020247088.1 or H463_RS0107490 | -
RETI1: Retinol Isomerase (11-Cis) | All-trans-Retinol <=> 11-cis-retinol | cytosol | 5.2.1.7 | WP_002887959.1 | -
HMR_6671: Long-Chain-Alcohol O-Fatty-Acyltransferase | Palmitoyl-CoA (n-C16:0CoA) + 11-cis-retinol <=> 11-Cis-Retinyl-Palmitate + CoA | cytosol | 2.3.1.75, 2.3.1.76, 2.3.1.135 | H463_RS0103385 or WP_002888179.1 | -
RTNLAT: Acyl-CoA:retinol O-acyltransferase | Acyl coenzyme A + All-trans-Retinol <=> Retinyl Ester + CoA + H+ | cytosol | - | H463_RS0103385 or WP_002888179.1 | -

Genes: H463_RS0103385, WP_002888179.1, WP_020247088.1, H463_RS0107490, WP_002887959.1